SRR9274607.asm1 (Gibbons-Lab/2021_microbiome_course_data): Sulfur metabolism
Organism: an organism or community that the file does not name
4 reactions and 4 genes.
The model file names no subsystems; reactions are grouped by the subsystem or pathway that their identifiers have in BiGG, VMH, KEGG or MetaCyc, so a group may be only a fragment of its pathway.

1. Aminoacetaldehyde oxidation
   Aminoacetaldehyde + H2O + NAD+ <=> Glycine + 2 H+ + NADH  (cytosol)
   Genes: k141_1970_1

2. Adenosine 5'-phosphosulfate reductase;, EC 1.8.4.10
   Adenosine 5'-phosphosulfate + Reduced thioredoxin => AMP + 2 H+ + Sulfite + Oxidized thioredoxin  (cytosol)
   Genes: k141_1358_29 or k141_570_33

3. Metanesulfonate reductase  NADPH2, EC 1.8.2.2
   Methanethiol + 3 H2O + 3 NADP+ <=> 4 H+ + Methanesulfonate + 3 NADPH  (cytosol)

4. Sulfite reductase (menaquinol) periplasmic
   2 H+ [periplasm] + 3 Menaquinol 8 [cytosol] + Sulfite [periplasm] => 3 H2O [periplasm] + Hydrogen sulfide [periplasm] + 3 Menaquinone 8 [cytosol]
   Genes: k141_1150_150

Genes: k141_1970_1, k141_1358_29, k141_570_33, k141_1150_150